pcSecKmarx (edkerk/pcSecYeastSpecies): Transport (part 69 of 103)
Organism: an organism or community that the file does not name
21455 reactions and 269 genes.
The model file names no subsystems; reactions are grouped by the subsystem or pathway that their identifiers have in BiGG, VMH, KEGG or MetaCyc, so a group may be only a fragment of its pathway.

reaction | equation | compartment | EC | gene rule | PMID
KLMA 70436 mature LDSV Arf1p Sec3p Sec5p Sec6p Sec8p Sec10p Sec15p Exo70p Exo84p Sec4p Chc1p Clc1p | H2O [cytoplasm] + GTP [cytoplasm] + KLMA 70436 mature[Golgi] [Golgi] → H+ [cytoplasm] + phosphate [cytoplasm] + GDP [cytoplasm] + KLMA_70436_folding [cell envelope] | several | - | - | -
r_1393_1_complex_formation | KLMA_70436_folding [cell envelope] → r 1393 1 complex [cytoplasm] | several | - | - | -
r_1427_1_fwd_complex_formation | KLMA_70436_folding [cell envelope] → r 1427 1 fwd complex [cytoplasm] | several | - | - | -
r_1427_1_rvs_complex_formation | KLMA_70436_folding [cell envelope] → r 1427 1 rvs complex [cytoplasm] | several | - | - | -
r_1443_1_fwd_complex_formation | KLMA_70436_folding [cell envelope] → r 1443 1 fwd complex [cytoplasm] | several | - | - | -
r_1443_1_rvs_complex_formation | KLMA_70436_folding [cell envelope] → r 1443 1 rvs complex [cytoplasm] | several | - | - | -
Importing KLMA_70443 into m | KLMA 70443 peptide [cytoplasm] → KLMA 70443 peptide [mitochondrion] | several | - | - | -
export KLMA_70443 subunit from m | KLMA 70443 subunit [mitochondrion] → KLMA 70443 subunit [cytoplasm] | several | - | - | -
Importing KLMA_70444 into m | KLMA 70444 peptide [cytoplasm] → KLMA 70444 peptide [mitochondrion] | several | - | - | -
export KLMA_70444 subunit from m | KLMA 70444 subunit [mitochondrion] → KLMA 70444 subunit [cytoplasm] | several | - | - | -
Importing KLMA_70448 into n | KLMA 70448 peptide [cytoplasm] → KLMA 70448 peptide [nucleus] | several | - | - | -
export KLMA_70448 subunit from n | KLMA 70448 subunit [nucleus] → KLMA 70448 subunit [cytoplasm] | several | - | - | -
KLMA_70455_Post_translation_PSTA_sec_BIP_NEFS_complex | 7 ATP [cytoplasm] + 7 H2O [cytoplasm] + KLMA 70455 translocate 3 [cytoplasm] → 7 H+ [cytoplasm] + 7 ADP [cytoplasm] + 7 phosphate [cytoplasm] + KLMA_70455 [endoplasmic reticulum] | several | - | - | -
KLMA_70455_Survaliancecplx formation of misfoled protein_Yos9p_Hrd1p_Hrd3p | 8 Ubiquitin for Transfer [cytoplasm] + KLMA_70455_misf_G5 [endoplasmic reticulum] → 8 Ubiquitin [cytoplasm] + KLMA 70455 misf G6 [cytoplasm] | several | - | - | -
KLMA 70455 mature LDSV Arf1p Sec3p Sec5p Sec6p Sec8p Sec10p Sec15p Exo70p Exo84p Sec4p Chc1p Clc1p | H2O [cytoplasm] + GTP [cytoplasm] + KLMA 70455 mature[Golgi] [Golgi] → H+ [cytoplasm] + phosphate [cytoplasm] + GDP [cytoplasm] + KLMA_70455_folding [cell envelope] | several | - | - | -
r_1554_3_fwd_complex_formation | KLMA_70455_folding [cell envelope] → r 1554 3 fwd complex [cytoplasm] | several | - | - | -
r_1554_3_rvs_complex_formation | KLMA_70455_folding [cell envelope] → r 1554 3 rvs complex [cytoplasm] | several | - | - | -
r_1563_3_fwd_complex_formation | KLMA_70455_folding [cell envelope] → r 1563 3 fwd complex [cytoplasm] | several | - | - | -
r_1563_3_rvs_complex_formation | KLMA_70455_folding [cell envelope] → r 1563 3 rvs complex [cytoplasm] | several | - | - | -
KLMA_70456 Signal peptidase | H2O [cytoplasm] + KLMA 70456 translocate 3 [cytoplasm] → KLMA_70456 [endoplasmic reticulum] + KLMA_70456_sp [endoplasmic reticulum] | several | - | - | -
KLMA_70456_ERNG_NG_OSTC_complex ER N-glycosylation | 5 Glucose(3)Mannose(9)GlucoseNAc(2)-PP-dolichol [endoplasmic reticulum] + KLMA_70456 [endoplasmic reticulum] → 5 dolichyl phosphate[endoplasmic reticulum] + KLMA_70456_G3M9 [endoplasmic reticulum] | several | - | - | -
KLMA_70456_export sp to cytosol | KLMA_70456_sp [endoplasmic reticulum] → KLMA 70456 sp [cytoplasm] | several | - | - | -
KLMA_70456_M9_Survaliancecplx formation of misfoled protein_Yos9p_Hrd1p_Hrd3p | 8 Ubiquitin for Transfer [cytoplasm] + KLMA_70456_M9_misf_G5 [endoplasmic reticulum] → 8 Ubiquitin [cytoplasm] + KLMA 70456 M9 misf G6 [cytoplasm] | several | - | - | -
KLMA 70456 M9 ERAD sec Dsk2p Rad23p Png1p Uba1p complex | KLMA 70456 M9 misf G6 [cytoplasm] → 10 N-acetyl-alpha-D-glucosamine 1-phosphate [cytoplasm] + 35 D-mannose [endoplasmic reticulum] + KLMA 70456 misfolding [cytoplasm] | several | - | - | -
KLMA 70456 M8 GNG G4 mature LDSV Arf1p Sec3p Sec5p Sec6p Sec8p Sec10p Sec15p Exo70p Exo84p Sec4p Chc1p Clc1p | H2O [cytoplasm] + GTP [cytoplasm] + KLMA 70456 M8 GNG G4 mature[Golgi] [Golgi] → H+ [cytoplasm] + phosphate [cytoplasm] + GDP [cytoplasm] + KLMA_70456_folding [cell envelope] | several | - | - | -
r_1176_4_fwd_complex_formation | KLMA_70456_folding [cell envelope] → r 1176 4 fwd complex [cytoplasm] | several | - | - | -
r_1176_4_rvs_complex_formation | KLMA_70456_folding [cell envelope] → r 1176 4 rvs complex [cytoplasm] | several | - | - | -
KLMA_70459 Signal peptidase | H2O [cytoplasm] + KLMA 70459 translocate 3 [cytoplasm] → KLMA_70459 [endoplasmic reticulum] + KLMA_70459_sp [endoplasmic reticulum] | several | - | - | -
KLMA_70459_export sp to cytosol | KLMA_70459_sp [endoplasmic reticulum] → KLMA 70459 sp [cytoplasm] | several | - | - | -
KLMA_70459_Survaliancecplx formation of misfoled protein_Yos9p_Hrd1p_Hrd3p | 8 Ubiquitin for Transfer [cytoplasm] + KLMA_70459_misf_G5 [endoplasmic reticulum] → 8 Ubiquitin [cytoplasm] + KLMA 70459 misf G6 [cytoplasm] | several | - | - | -
KLMA 70459 mature LDSV Arf1p Sec3p Sec5p Sec6p Sec8p Sec10p Sec15p Exo70p Exo84p Sec4p Chc1p Clc1p | H2O [cytoplasm] + GTP [cytoplasm] + KLMA 70459 mature[Golgi] [Golgi] → H+ [cytoplasm] + phosphate [cytoplasm] + GDP [cytoplasm] + KLMA_70459_folding [cell envelope] | several | - | - | -
r_1389_5_fwd_complex_formation | KLMA_70459_folding [cell envelope] → r 1389 5 fwd complex [cytoplasm] | several | - | - | -
r_1389_5_rvs_complex_formation | KLMA_70459_folding [cell envelope] → r 1389 5 rvs complex [cytoplasm] | several | - | - | -
r_1703_4_complex_formation | KLMA_70459_folding [cell envelope] → r 1703 4 complex [cytoplasm] | several | - | - | -
KLMA_70462_Post_translation_PSTA_sec_BIP_NEFS_complex | 13 ATP [cytoplasm] + 13 H2O [cytoplasm] + KLMA 70462 translocate 3 [cytoplasm] → 13 H+ [cytoplasm] + 13 ADP [cytoplasm] + 13 phosphate [cytoplasm] + KLMA_70462 [endoplasmic reticulum] | several | - | - | -
KLMA_70462_Survaliancecplx formation of misfoled protein_Yos9p_Hrd1p_Hrd3p | 8 Ubiquitin for Transfer [cytoplasm] + KLMA_70462_misf_G5 [endoplasmic reticulum] → 8 Ubiquitin [cytoplasm] + KLMA 70462 misf G6 [cytoplasm] | several | - | - | -
KLMA 70462 mature LDSV Arf1p Sec3p Sec5p Sec6p Sec8p Sec10p Sec15p Exo70p Exo84p Sec4p Chc1p Clc1p | H2O [cytoplasm] + GTP [cytoplasm] + KLMA 70462 mature[Golgi] [Golgi] → H+ [cytoplasm] + phosphate [cytoplasm] + GDP [cytoplasm] + KLMA_70462_folding [cell envelope] | several | - | - | -
r_1320_4_complex_formation | KLMA_70462_folding [cell envelope] → r 1320 4 complex [cytoplasm] | several | - | - | -
r_1329_4_complex_formation | KLMA_70462_folding [cell envelope] → r 1329 4 complex [cytoplasm] | several | - | - | -
r_1351_4_complex_formation | KLMA_70462_folding [cell envelope] → r 1351 4 complex [cytoplasm] | several | - | - | -
r_1386_4_complex_formation | KLMA_70462_folding [cell envelope] → r 1386 4 complex [cytoplasm] | several | - | - | -
r_1387_4_complex_formation | KLMA_70462_folding [cell envelope] → r 1387 4 complex [cytoplasm] | several | - | - | -
KLMA_80005 Signal peptidase | H2O [cytoplasm] + KLMA 80005 translocate 3 [cytoplasm] → KLMA_80005 [endoplasmic reticulum] + KLMA_80005_sp [endoplasmic reticulum] | several | - | - | -
KLMA_80005_ERNG_NG_OSTC_complex ER N-glycosylation | Glucose(3)Mannose(9)GlucoseNAc(2)-PP-dolichol [endoplasmic reticulum] + KLMA_80005 [endoplasmic reticulum] → dolichyl phosphate[endoplasmic reticulum] + KLMA_80005_G3M9 [endoplasmic reticulum] | several | - | - | -
KLMA_80005_export sp to cytosol | KLMA_80005_sp [endoplasmic reticulum] → KLMA 80005 sp [cytoplasm] | several | - | - | -
KLMA_80005_M9_Survaliancecplx formation of misfoled protein_Yos9p_Hrd1p_Hrd3p | 8 Ubiquitin for Transfer [cytoplasm] + KLMA_80005_M9_misf_G5 [endoplasmic reticulum] → 8 Ubiquitin [cytoplasm] + KLMA 80005 M9 misf G6 [cytoplasm] | several | - | - | -
KLMA 80005 M9 ERAD sec Dsk2p Rad23p Png1p Uba1p complex | KLMA 80005 M9 misf G6 [cytoplasm] → 2 N-acetyl-alpha-D-glucosamine 1-phosphate [cytoplasm] + 7 D-mannose [endoplasmic reticulum] + KLMA 80005 misfolding [cytoplasm] | several | - | - | -
KLMA 80005 M8 GNG G4 mature LDSV Arf1p Sec3p Sec5p Sec6p Sec8p Sec10p Sec15p Exo70p Exo84p Sec4p Chc1p Clc1p | H2O [cytoplasm] + GTP [cytoplasm] + KLMA 80005 M8 GNG G4 mature[Golgi] [Golgi] → H+ [cytoplasm] + phosphate [cytoplasm] + GDP [cytoplasm] + KLMA_80005_folding [cell envelope] | several | - | - | -
r_1321_17_fwd_complex_formation | KLMA_80005_folding [cell envelope] → r 1321 17 fwd complex [cytoplasm] | several | - | - | -
r_1321_17_rvs_complex_formation | KLMA_80005_folding [cell envelope] → r 1321 17 rvs complex [cytoplasm] | several | - | - | -
r_1323_17_fwd_complex_formation | KLMA_80005_folding [cell envelope] → r 1323 17 fwd complex [cytoplasm] | several | - | - | -
r_1323_17_rvs_complex_formation | KLMA_80005_folding [cell envelope] → r 1323 17 rvs complex [cytoplasm] | several | - | - | -
r_1324_17_fwd_complex_formation | KLMA_80005_folding [cell envelope] → r 1324 17 fwd complex [cytoplasm] | several | - | - | -
r_1324_17_rvs_complex_formation | KLMA_80005_folding [cell envelope] → r 1324 17 rvs complex [cytoplasm] | several | - | - | -
r_1331_17_fwd_complex_formation | KLMA_80005_folding [cell envelope] → r 1331 17 fwd complex [cytoplasm] | several | - | - | -
r_1331_17_rvs_complex_formation | KLMA_80005_folding [cell envelope] → r 1331 17 rvs complex [cytoplasm] | several | - | - | -
r_1334_17_fwd_complex_formation | KLMA_80005_folding [cell envelope] → r 1334 17 fwd complex [cytoplasm] | several | - | - | -
r_1334_17_rvs_complex_formation | KLMA_80005_folding [cell envelope] → r 1334 17 rvs complex [cytoplasm] | several | - | - | -
r_1335_17_fwd_complex_formation | KLMA_80005_folding [cell envelope] → r 1335 17 fwd complex [cytoplasm] | several | - | - | -
r_1335_17_rvs_complex_formation | KLMA_80005_folding [cell envelope] → r 1335 17 rvs complex [cytoplasm] | several | - | - | -
r_1336_17_fwd_complex_formation | KLMA_80005_folding [cell envelope] → r 1336 17 fwd complex [cytoplasm] | several | - | - | -
r_1336_17_rvs_complex_formation | KLMA_80005_folding [cell envelope] → r 1336 17 rvs complex [cytoplasm] | several | - | - | -
r_1337_17_fwd_complex_formation | KLMA_80005_folding [cell envelope] → r 1337 17 fwd complex [cytoplasm] | several | - | - | -
r_1337_17_rvs_complex_formation | KLMA_80005_folding [cell envelope] → r 1337 17 rvs complex [cytoplasm] | several | - | - | -
r_1338_17_fwd_complex_formation | KLMA_80005_folding [cell envelope] → r 1338 17 fwd complex [cytoplasm] | several | - | - | -
r_1338_17_rvs_complex_formation | KLMA_80005_folding [cell envelope] → r 1338 17 rvs complex [cytoplasm] | several | - | - | -
r_1339_17_fwd_complex_formation | KLMA_80005_folding [cell envelope] → r 1339 17 fwd complex [cytoplasm] | several | - | - | -
r_1339_17_rvs_complex_formation | KLMA_80005_folding [cell envelope] → r 1339 17 rvs complex [cytoplasm] | several | - | - | -
r_1343_17_fwd_complex_formation | KLMA_80005_folding [cell envelope] → r 1343 17 fwd complex [cytoplasm] | several | - | - | -
r_1343_17_rvs_complex_formation | KLMA_80005_folding [cell envelope] → r 1343 17 rvs complex [cytoplasm] | several | - | - | -
r_1344_17_fwd_complex_formation | KLMA_80005_folding [cell envelope] → r 1344 17 fwd complex [cytoplasm] | several | - | - | -
r_1344_17_rvs_complex_formation | KLMA_80005_folding [cell envelope] → r 1344 17 rvs complex [cytoplasm] | several | - | - | -
r_1350_17_fwd_complex_formation | KLMA_80005_folding [cell envelope] → r 1350 17 fwd complex [cytoplasm] | several | - | - | -
r_1350_17_rvs_complex_formation | KLMA_80005_folding [cell envelope] → r 1350 17 rvs complex [cytoplasm] | several | - | - | -
r_1355_17_fwd_complex_formation | KLMA_80005_folding [cell envelope] → r 1355 17 fwd complex [cytoplasm] | several | - | - | -
r_1355_17_rvs_complex_formation | KLMA_80005_folding [cell envelope] → r 1355 17 rvs complex [cytoplasm] | several | - | - | -
r_1380_15_fwd_complex_formation | KLMA_80005_folding [cell envelope] → r 1380 15 fwd complex [cytoplasm] | several | - | - | -
r_1380_15_rvs_complex_formation | KLMA_80005_folding [cell envelope] → r 1380 15 rvs complex [cytoplasm] | several | - | - | -
r_1381_15_fwd_complex_formation | KLMA_80005_folding [cell envelope] → r 1381 15 fwd complex [cytoplasm] | several | - | - | -
r_1381_15_rvs_complex_formation | KLMA_80005_folding [cell envelope] → r 1381 15 rvs complex [cytoplasm] | several | - | - | -
r_1382_18_fwd_complex_formation | KLMA_80005_folding [cell envelope] → r 1382 18 fwd complex [cytoplasm] | several | - | - | -
r_1382_18_rvs_complex_formation | KLMA_80005_folding [cell envelope] → r 1382 18 rvs complex [cytoplasm] | several | - | - | -
r_1390_17_fwd_complex_formation | KLMA_80005_folding [cell envelope] → r 1390 17 fwd complex [cytoplasm] | several | - | - | -
r_1390_17_rvs_complex_formation | KLMA_80005_folding [cell envelope] → r 1390 17 rvs complex [cytoplasm] | several | - | - | -
r_1398_17_fwd_complex_formation | KLMA_80005_folding [cell envelope] → r 1398 17 fwd complex [cytoplasm] | several | - | - | -
r_1398_17_rvs_complex_formation | KLMA_80005_folding [cell envelope] → r 1398 17 rvs complex [cytoplasm] | several | - | - | -
r_1562_17_fwd_complex_formation | KLMA_80005_folding [cell envelope] → r 1562 17 fwd complex [cytoplasm] | several | - | - | -
r_1562_17_rvs_complex_formation | KLMA_80005_folding [cell envelope] → r 1562 17 rvs complex [cytoplasm] | several | - | - | -
r_1568_17_fwd_complex_formation | KLMA_80005_folding [cell envelope] → r 1568 17 fwd complex [cytoplasm] | several | - | - | -
r_1568_17_rvs_complex_formation | KLMA_80005_folding [cell envelope] → r 1568 17 rvs complex [cytoplasm] | several | - | - | -
r_1569_17_fwd_complex_formation | KLMA_80005_folding [cell envelope] → r 1569 17 fwd complex [cytoplasm] | several | - | - | -
r_1569_17_rvs_complex_formation | KLMA_80005_folding [cell envelope] → r 1569 17 rvs complex [cytoplasm] | several | - | - | -
r_1585_17_fwd_complex_formation | KLMA_80005_folding [cell envelope] → r 1585 17 fwd complex [cytoplasm] | several | - | - | -
r_1585_17_rvs_complex_formation | KLMA_80005_folding [cell envelope] → r 1585 17 rvs complex [cytoplasm] | several | - | - | -
r_1586_17_fwd_complex_formation | KLMA_80005_folding [cell envelope] → r 1586 17 fwd complex [cytoplasm] | several | - | - | -
r_1586_17_rvs_complex_formation | KLMA_80005_folding [cell envelope] → r 1586 17 rvs complex [cytoplasm] | several | - | - | -
r_1588_17_fwd_complex_formation | KLMA_80005_folding [cell envelope] → r 1588 17 fwd complex [cytoplasm] | several | - | - | -
r_1588_17_rvs_complex_formation | KLMA_80005_folding [cell envelope] → r 1588 17 rvs complex [cytoplasm] | several | - | - | -
KLMA_80006_Post_translation_PSTA_sec_BIP_NEFS_complex | 14 ATP [cytoplasm] + 14 H2O [cytoplasm] + KLMA 80006 translocate 3 [cytoplasm] → 14 H+ [cytoplasm] + 14 ADP [cytoplasm] + 14 phosphate [cytoplasm] + KLMA_80006 [endoplasmic reticulum] | several | - | - | -
KLMA_80006_Survaliancecplx formation of misfoled protein_Yos9p_Hrd1p_Hrd3p | 8 Ubiquitin for Transfer [cytoplasm] + KLMA_80006_misf_G5 [endoplasmic reticulum] → 8 Ubiquitin [cytoplasm] + KLMA 80006 misf G6 [cytoplasm] | several | - | - | -
KLMA 80006 mature LDSV Arf1p Sec3p Sec5p Sec6p Sec8p Sec10p Sec15p Exo70p Exo84p Sec4p Chc1p Clc1p | H2O [cytoplasm] + GTP [cytoplasm] + KLMA 80006 mature[Golgi] [Golgi] → H+ [cytoplasm] + phosphate [cytoplasm] + GDP [cytoplasm] + KLMA_80006_folding [cell envelope] | several | - | - | -
r_1318_28_complex_formation | KLMA_80006_folding [cell envelope] → r 1318 28 complex [cytoplasm] | several | - | - | -
r_1319_28_fwd_complex_formation | KLMA_80006_folding [cell envelope] → r 1319 28 fwd complex [cytoplasm] | several | - | - | -
r_1319_28_rvs_complex_formation | KLMA_80006_folding [cell envelope] → r 1319 28 rvs complex [cytoplasm] | several | - | - | -
r_1327_28_complex_formation | KLMA_80006_folding [cell envelope] → r 1327 28 complex [cytoplasm] | several | - | - | -
r_1330_28_complex_formation | KLMA_80006_folding [cell envelope] → r 1330 28 complex [cytoplasm] | several | - | - | -
r_1332_23_complex_formation | KLMA_80006_folding [cell envelope] → r 1332 23 complex [cytoplasm] | several | - | - | -
r_1342_28_complex_formation | KLMA_80006_folding [cell envelope] → r 1342 28 complex [cytoplasm] | several | - | - | -
r_1345_22_complex_formation | KLMA_80006_folding [cell envelope] → r 1345 22 complex [cytoplasm] | several | - | - | -
r_1354_29_complex_formation | KLMA_80006_folding [cell envelope] → r 1354 29 complex [cytoplasm] | several | - | - | -
r_1356_27_complex_formation | KLMA_80006_folding [cell envelope] → r 1356 27 complex [cytoplasm] | several | - | - | -
r_1357_30_complex_formation | KLMA_80006_folding [cell envelope] → r 1357 30 complex [cytoplasm] | several | - | - | -
r_1361_29_complex_formation | KLMA_80006_folding [cell envelope] → r 1361 29 complex [cytoplasm] | several | - | - | -
r_1363_30_complex_formation | KLMA_80006_folding [cell envelope] → r 1363 30 complex [cytoplasm] | several | - | - | -
r_1364_28_complex_formation | KLMA_80006_folding [cell envelope] → r 1364 28 complex [cytoplasm] | several | - | - | -
r_1365_32_complex_formation | KLMA_80006_folding [cell envelope] → r 1365 32 complex [cytoplasm] | several | - | - | -
r_1367_30_complex_formation | KLMA_80006_folding [cell envelope] → r 1367 30 complex [cytoplasm] | several | - | - | -
r_1368_28_complex_formation | KLMA_80006_folding [cell envelope] → r 1368 28 complex [cytoplasm] | several | - | - | -
r_1369_29_complex_formation | KLMA_80006_folding [cell envelope] → r 1369 29 complex [cytoplasm] | several | - | - | -
r_1371_29_complex_formation | KLMA_80006_folding [cell envelope] → r 1371 29 complex [cytoplasm] | several | - | - | -
r_1373_29_complex_formation | KLMA_80006_folding [cell envelope] → r 1373 29 complex [cytoplasm] | several | - | - | -
r_1374_28_complex_formation | KLMA_80006_folding [cell envelope] → r 1374 28 complex [cytoplasm] | several | - | - | -
r_1375_29_complex_formation | KLMA_80006_folding [cell envelope] → r 1375 29 complex [cytoplasm] | several | - | - | -
r_1376_28_complex_formation | KLMA_80006_folding [cell envelope] → r 1376 28 complex [cytoplasm] | several | - | - | -
r_1377_30_complex_formation | KLMA_80006_folding [cell envelope] → r 1377 30 complex [cytoplasm] | several | - | - | -
r_1378_30_complex_formation | KLMA_80006_folding [cell envelope] → r 1378 30 complex [cytoplasm] | several | - | - | -
r_1379_29_complex_formation | KLMA_80006_folding [cell envelope] → r 1379 29 complex [cytoplasm] | several | - | - | -
r_1394_11_fwd_complex_formation | KLMA_80006_folding [cell envelope] → r 1394 11 fwd complex [cytoplasm] | several | - | - | -
r_1394_11_rvs_complex_formation | KLMA_80006_folding [cell envelope] → r 1394 11 rvs complex [cytoplasm] | several | - | - | -
r_1401_28_complex_formation | KLMA_80006_folding [cell envelope] → r 1401 28 complex [cytoplasm] | several | - | - | -
r_1402_28_complex_formation | KLMA_80006_folding [cell envelope] → r 1402 28 complex [cytoplasm] | several | - | - | -
r_1403_28_complex_formation | KLMA_80006_folding [cell envelope] → r 1403 28 complex [cytoplasm] | several | - | - | -
r_1559_28_complex_formation | KLMA_80006_folding [cell envelope] → r 1559 28 complex [cytoplasm] | several | - | - | -
r_1560_28_complex_formation | KLMA_80006_folding [cell envelope] → r 1560 28 complex [cytoplasm] | several | - | - | -
KLMA_80007_Post_translation_PSTA_sec_BIP_NEFS_complex | 14 ATP [cytoplasm] + 14 H2O [cytoplasm] + KLMA 80007 translocate 3 [cytoplasm] → 14 H+ [cytoplasm] + 14 ADP [cytoplasm] + 14 phosphate [cytoplasm] + KLMA_80007 [endoplasmic reticulum] | several | - | - | -
KLMA_80007_Survaliancecplx formation of misfoled protein_Yos9p_Hrd1p_Hrd3p | 8 Ubiquitin for Transfer [cytoplasm] + KLMA_80007_misf_G5 [endoplasmic reticulum] → 8 Ubiquitin [cytoplasm] + KLMA 80007 misf G6 [cytoplasm] | several | - | - | -
KLMA 80007 mature LDSV Arf1p Sec3p Sec5p Sec6p Sec8p Sec10p Sec15p Exo70p Exo84p Sec4p Chc1p Clc1p | H2O [cytoplasm] + GTP [cytoplasm] + KLMA 80007 mature[Golgi] [Golgi] → H+ [cytoplasm] + phosphate [cytoplasm] + GDP [cytoplasm] + KLMA_80007_folding [cell envelope] | several | - | - | -
r_1318_29_complex_formation | KLMA_80007_folding [cell envelope] → r 1318 29 complex [cytoplasm] | several | - | - | -
r_1319_29_fwd_complex_formation | KLMA_80007_folding [cell envelope] → r 1319 29 fwd complex [cytoplasm] | several | - | - | -
r_1319_29_rvs_complex_formation | KLMA_80007_folding [cell envelope] → r 1319 29 rvs complex [cytoplasm] | several | - | - | -
r_1327_29_complex_formation | KLMA_80007_folding [cell envelope] → r 1327 29 complex [cytoplasm] | several | - | - | -
r_1330_29_complex_formation | KLMA_80007_folding [cell envelope] → r 1330 29 complex [cytoplasm] | several | - | - | -
r_1332_24_complex_formation | KLMA_80007_folding [cell envelope] → r 1332 24 complex [cytoplasm] | several | - | - | -
r_1342_29_complex_formation | KLMA_80007_folding [cell envelope] → r 1342 29 complex [cytoplasm] | several | - | - | -
r_1345_23_complex_formation | KLMA_80007_folding [cell envelope] → r 1345 23 complex [cytoplasm] | several | - | - | -
r_1354_30_complex_formation | KLMA_80007_folding [cell envelope] → r 1354 30 complex [cytoplasm] | several | - | - | -
r_1356_28_complex_formation | KLMA_80007_folding [cell envelope] → r 1356 28 complex [cytoplasm] | several | - | - | -
r_1357_31_complex_formation | KLMA_80007_folding [cell envelope] → r 1357 31 complex [cytoplasm] | several | - | - | -
r_1361_30_complex_formation | KLMA_80007_folding [cell envelope] → r 1361 30 complex [cytoplasm] | several | - | - | -
r_1363_31_complex_formation | KLMA_80007_folding [cell envelope] → r 1363 31 complex [cytoplasm] | several | - | - | -
r_1364_29_complex_formation | KLMA_80007_folding [cell envelope] → r 1364 29 complex [cytoplasm] | several | - | - | -
r_1365_33_complex_formation | KLMA_80007_folding [cell envelope] → r 1365 33 complex [cytoplasm] | several | - | - | -
r_1367_31_complex_formation | KLMA_80007_folding [cell envelope] → r 1367 31 complex [cytoplasm] | several | - | - | -
r_1368_29_complex_formation | KLMA_80007_folding [cell envelope] → r 1368 29 complex [cytoplasm] | several | - | - | -
r_1369_30_complex_formation | KLMA_80007_folding [cell envelope] → r 1369 30 complex [cytoplasm] | several | - | - | -
r_1371_30_complex_formation | KLMA_80007_folding [cell envelope] → r 1371 30 complex [cytoplasm] | several | - | - | -
r_1373_30_complex_formation | KLMA_80007_folding [cell envelope] → r 1373 30 complex [cytoplasm] | several | - | - | -
r_1374_29_complex_formation | KLMA_80007_folding [cell envelope] → r 1374 29 complex [cytoplasm] | several | - | - | -
r_1375_30_complex_formation | KLMA_80007_folding [cell envelope] → r 1375 30 complex [cytoplasm] | several | - | - | -
r_1376_29_complex_formation | KLMA_80007_folding [cell envelope] → r 1376 29 complex [cytoplasm] | several | - | - | -
r_1377_31_complex_formation | KLMA_80007_folding [cell envelope] → r 1377 31 complex [cytoplasm] | several | - | - | -
r_1378_31_complex_formation | KLMA_80007_folding [cell envelope] → r 1378 31 complex [cytoplasm] | several | - | - | -
r_1379_30_complex_formation | KLMA_80007_folding [cell envelope] → r 1379 30 complex [cytoplasm] | several | - | - | -
r_1394_12_fwd_complex_formation | KLMA_80007_folding [cell envelope] → r 1394 12 fwd complex [cytoplasm] | several | - | - | -
r_1394_12_rvs_complex_formation | KLMA_80007_folding [cell envelope] → r 1394 12 rvs complex [cytoplasm] | several | - | - | -
r_1401_29_complex_formation | KLMA_80007_folding [cell envelope] → r 1401 29 complex [cytoplasm] | several | - | - | -
r_1402_29_complex_formation | KLMA_80007_folding [cell envelope] → r 1402 29 complex [cytoplasm] | several | - | - | -
r_1403_29_complex_formation | KLMA_80007_folding [cell envelope] → r 1403 29 complex [cytoplasm] | several | - | - | -
r_1559_29_complex_formation | KLMA_80007_folding [cell envelope] → r 1559 29 complex [cytoplasm] | several | - | - | -
r_1560_29_complex_formation | KLMA_80007_folding [cell envelope] → r 1560 29 complex [cytoplasm] | several | - | - | -
KLMA_80015 Signal peptidase | H2O [cytoplasm] + KLMA 80015 translocate 3 [cytoplasm] → KLMA_80015 [endoplasmic reticulum] + KLMA_80015_sp [endoplasmic reticulum] | several | - | - | -
KLMA_80015_ERNG_NG_OSTC_complex ER N-glycosylation | 3 Glucose(3)Mannose(9)GlucoseNAc(2)-PP-dolichol [endoplasmic reticulum] + KLMA_80015 [endoplasmic reticulum] → 3 dolichyl phosphate[endoplasmic reticulum] + KLMA_80015_G3M9 [endoplasmic reticulum] | several | - | - | -
KLMA_80015_export sp to cytosol | KLMA_80015_sp [endoplasmic reticulum] → KLMA 80015 sp [cytoplasm] | several | - | - | -
KLMA_80015_M9_Survaliancecplx formation of misfoled protein_Yos9p_Hrd1p_Hrd3p | 8 Ubiquitin for Transfer [cytoplasm] + KLMA_80015_M9_misf_G5 [endoplasmic reticulum] → 8 Ubiquitin [cytoplasm] + KLMA 80015 M9 misf G6 [cytoplasm] | several | - | - | -
KLMA 80015 M9 ERAD sec Dsk2p Rad23p Png1p Uba1p complex | KLMA 80015 M9 misf G6 [cytoplasm] → 6 N-acetyl-alpha-D-glucosamine 1-phosphate [cytoplasm] + 21 D-mannose [endoplasmic reticulum] + KLMA 80015 misfolding [cytoplasm] | several | - | - | -
KLMA 80015 M8 GNG G4 mature LDSV Arf1p Sec3p Sec5p Sec6p Sec8p Sec10p Sec15p Exo70p Exo84p Sec4p Chc1p Clc1p | H2O [cytoplasm] + GTP [cytoplasm] + KLMA 80015 M8 GNG G4 mature[Golgi] [Golgi] → H+ [cytoplasm] + phosphate [cytoplasm] + GDP [cytoplasm] + KLMA_80015_folding [cell envelope] | several | - | - | -
r_1394_9_fwd_complex_formation | KLMA_80015_folding [cell envelope] → r 1394 9 fwd complex [cytoplasm] | several | - | - | -
r_1394_9_rvs_complex_formation | KLMA_80015_folding [cell envelope] → r 1394 9 rvs complex [cytoplasm] | several | - | - | -
r_1396_5_complex_formation | KLMA_80015_folding [cell envelope] → r 1396 5 complex [cytoplasm] | several | - | - | -
r_1404_5_complex_formation | KLMA_80015_folding [cell envelope] → r 1404 5 complex [cytoplasm] | several | - | - | -
KLMA_80021_Post_translation_PSTA_sec_BIP_NEFS_complex | 20 ATP [cytoplasm] + 20 H2O [cytoplasm] + KLMA 80021 translocate 3 [cytoplasm] → 20 H+ [cytoplasm] + 20 ADP [cytoplasm] + 20 phosphate [cytoplasm] + KLMA_80021 [endoplasmic reticulum] | several | - | - | -
KLMA_80021_Survaliancecplx formation of misfoled protein_Yos9p_Hrd1p_Hrd3p | 8 Ubiquitin for Transfer [cytoplasm] + KLMA_80021_misf_G5 [endoplasmic reticulum] → 8 Ubiquitin [cytoplasm] + KLMA 80021 misf G6 [cytoplasm] | several | - | - | -
KLMA 80021 mature LDSV Arf1p Sec3p Sec5p Sec6p Sec8p Sec10p Sec15p Exo70p Exo84p Sec4p Chc1p Clc1p | H2O [cytoplasm] + GTP [cytoplasm] + KLMA 80021 mature[Golgi] [Golgi] → H+ [cytoplasm] + phosphate [cytoplasm] + GDP [cytoplasm] + KLMA_80021_folding [cell envelope] | several | - | - | -
r_1218_2_complex_formation | KLMA_80021_folding [cell envelope] → r 1218 2 complex [cytoplasm] | several | - | - | -
r_1241_3_complex_formation | KLMA_80021_folding [cell envelope] → r 1241 3 complex [cytoplasm] | several | - | - | -
r_1243_4_complex_formation | KLMA_80021_folding [cell envelope] → r 1243 4 complex [cytoplasm] | several | - | - | -
r_1256_5_complex_formation | KLMA_80021_folding [cell envelope] → r 1256 5 complex [cytoplasm] | several | - | - | -
r_1296_2_complex_formation | KLMA_80021_folding [cell envelope] → r 1296 2 complex [cytoplasm] | several | - | - | -
r_1297_4_complex_formation | KLMA_80021_folding [cell envelope] → r 1297 4 complex [cytoplasm] | several | - | - | -
Importing KLMA_80028 into m | KLMA 80028 peptide [cytoplasm] → KLMA 80028 peptide [mitochondrion] | several | - | - | -
export KLMA_80028 subunit from m | KLMA 80028 subunit [mitochondrion] → KLMA 80028 subunit [cytoplasm] | several | - | - | -
KLMA_80037 Signal peptidase | H2O [cytoplasm] + KLMA 80037 translocate 3 [cytoplasm] → KLMA_80037 [endoplasmic reticulum] + KLMA_80037_sp [endoplasmic reticulum] | several | - | - | -
KLMA_80037_OG_EROG_Pmt2p_Pmt5p_Pmt1p_Pmt6p_Pmt4p_Pmt3p_complex ER O-glycosylation | 2 dolichyl D-mannosyl phosphate [endoplasmic reticulum] + KLMA_80037 [endoplasmic reticulum] → 2 dolichyl phosphate[endoplasmic reticulum] + KLMA_80037_OG_M1 [endoplasmic reticulum] | several | - | - | -
KLMA_80037_OG_M1_ERNG_NG_OSTC_complex ER N-glycosylation | 5 Glucose(3)Mannose(9)GlucoseNAc(2)-PP-dolichol [endoplasmic reticulum] + KLMA_80037_OG_M1 [endoplasmic reticulum] → 5 dolichyl phosphate[endoplasmic reticulum] + KLMA_80037_OG_M1_G3M9 [endoplasmic reticulum] | several | - | - | -
KLMA_80037_export sp to cytosol | KLMA_80037_sp [endoplasmic reticulum] → KLMA 80037 sp [cytoplasm] | several | - | - | -
KLMA 80037 OG M1 M9 ERADM sec Sbh1p Sss1p Ssh1p Cdc48p Ubx2p Ufd1p Npl4p complex | 8 Ubiquitin for Transfer [cytoplasm] + KLMA_80037_OG_M1_M9_misf_G5 [endoplasmic reticulum] → 8 Ubiquitin [cytoplasm] + KLMA 80037 OG M1 M9 misf G6 [cytoplasm] | several | - | - | -
KLMA 80037 OG M1 M9 ERAD sec Dsk2p Rad23p Png1p Uba1p complex | KLMA 80037 OG M1 M9 misf G6 [cytoplasm] → 10 N-acetyl-alpha-D-glucosamine 1-phosphate [cytoplasm] + 37 D-mannose [endoplasmic reticulum] + KLMA 80037 misfolding [cytoplasm] | several | - | - | -
KLMA 80037 OG M1 M8 GNG G4 GOG G2 mature GLER COPI formation Arf1p Gea1p Gea2p Rer1p Erd2p Cop1p Sec26p Sec27p Sec21p Ret2p Sec28p Ret3p | 2 H2O [cytoplasm] + 2 GTP [cytoplasm] + KLMA 80037 OG M1 M8 GNG G4 GOG G2 mature[Golgi] [Golgi] → 2 H+ [cytoplasm] + 2 phosphate [cytoplasm] + 2 GDP [cytoplasm] + KLMA 80037 OG M1 M8 GNG G4 GOG G2 mature COPI G1 [cytoplasm] | several | - | - | -
KLMA 80037 OG M1 M8 GNG G4 GOG G2 mature GLER COPI uncoating and fission Rer1p Ret2p Cop1p Sec27p Sec21p Bet1p | KLMA 80037 OG M1 M8 GNG G4 GOG G2 mature COPI G1 [cytoplasm] → KLMA_80037_mature [endoplasmic reticulum] | several | - | - | -
KLMA_80037_OG_M1_M8_GNG_G4_GOG_G2_mature_GLER3_final demand | KLMA_80037_mature [endoplasmic reticulum] → KLMA_80037_folding [endoplasmic reticulum membrane] | several | - | - | -
r_0866_fwd_complex_formation | KLMA_80037_folding [endoplasmic reticulum membrane] → r 0866 fwd complex [cytoplasm] | several | - | - | -
r_0866_rvs_complex_formation | KLMA_80037_folding [endoplasmic reticulum membrane] → r 0866 rvs complex [cytoplasm] | several | - | - | -
KLMA_80045 Signal peptidase | H2O [cytoplasm] + KLMA 80045 translocate 3 [cytoplasm] → KLMA_80045 [endoplasmic reticulum] + KLMA_80045_sp [endoplasmic reticulum] | several | - | - | -
KLMA_80045_export sp to cytosol | KLMA_80045_sp [endoplasmic reticulum] → KLMA 80045 sp [cytoplasm] | several | - | - | -
KLMA_80045_Survaliancecplx formation of misfoled protein_Yos9p_Hrd1p_Hrd3p | 8 Ubiquitin for Transfer [cytoplasm] + KLMA_80045_misf_G5 [endoplasmic reticulum] → 8 Ubiquitin [cytoplasm] + KLMA 80045 misf G6 [cytoplasm] | several | - | - | -
KLMA 80045 mature GLER COPI formation Arf1p Gea1p Gea2p Rer1p Erd2p Cop1p Sec26p Sec27p Sec21p Ret2p Sec28p Ret3p | 2 H2O [cytoplasm] + 2 GTP [cytoplasm] + KLMA 80045 mature[Golgi] [Golgi] → 2 H+ [cytoplasm] + 2 phosphate [cytoplasm] + 2 GDP [cytoplasm] + KLMA 80045 mature COPI G1 [cytoplasm] | several | - | - | -
KLMA 80045 mature GLER COPI uncoating and fission Rer1p Ret2p Cop1p Sec27p Sec21p Bet1p | KLMA 80045 mature COPI G1 [cytoplasm] → KLMA_80045_mature [endoplasmic reticulum] | several | - | - | -
KLMA_80049 Signal peptidase | H2O [cytoplasm] + KLMA 80049 translocate 3 [cytoplasm] → KLMA_80049 [endoplasmic reticulum] + KLMA_80049_sp [endoplasmic reticulum] | several | - | - | -
KLMA_80049_ERNG_NG_OSTC_complex ER N-glycosylation | 3 Glucose(3)Mannose(9)GlucoseNAc(2)-PP-dolichol [endoplasmic reticulum] + KLMA_80049 [endoplasmic reticulum] → 3 dolichyl phosphate[endoplasmic reticulum] + KLMA_80049_G3M9 [endoplasmic reticulum] | several | - | - | -
KLMA_80049_export sp to cytosol | KLMA_80049_sp [endoplasmic reticulum] → KLMA 80049 sp [cytoplasm] | several | - | - | -
KLMA 80049 M9 ERADM sec Sbh1p Sss1p Ssh1p Cdc48p Ubx2p Ufd1p Npl4p complex | 8 Ubiquitin for Transfer [cytoplasm] + KLMA_80049_M9_misf_G5 [endoplasmic reticulum] → 8 Ubiquitin [cytoplasm] + KLMA 80049 M9 misf G6 [cytoplasm] | several | - | - | -
KLMA 80049 M9 ERAD sec Dsk2p Rad23p Png1p Uba1p complex | KLMA 80049 M9 misf G6 [cytoplasm] → 6 N-acetyl-alpha-D-glucosamine 1-phosphate [cytoplasm] + 21 D-mannose [endoplasmic reticulum] + KLMA 80049 misfolding [cytoplasm] | several | - | - | -
KLMA 80049 M8 GNG G4 mature GLER COPI formation Arf1p Gea1p Gea2p Rer1p Erd2p Cop1p Sec26p Sec27p Sec21p Ret2p Sec28p Ret3p | 2 H2O [cytoplasm] + 2 GTP [cytoplasm] + KLMA 80049 M8 GNG G4 mature[Golgi] [Golgi] → 2 H+ [cytoplasm] + 2 phosphate [cytoplasm] + 2 GDP [cytoplasm] + KLMA 80049 M8 GNG G4 mature COPI G1 [cytoplasm] | several | - | - | -
KLMA 80049 M8 GNG G4 mature GLER COPI uncoating and fission Rer1p Ret2p Cop1p Sec27p Sec21p Bet1p | KLMA 80049 M8 GNG G4 mature COPI G1 [cytoplasm] → KLMA_80049_mature [endoplasmic reticulum] | several | - | - | -
KLMA_80054_Post_translation_PSTA_sec_BIP_NEFS_complex | 14 ATP [cytoplasm] + 14 H2O [cytoplasm] + KLMA 80054 translocate 3 [cytoplasm] → 14 H+ [cytoplasm] + 14 ADP [cytoplasm] + 14 phosphate [cytoplasm] + KLMA_80054 [endoplasmic reticulum] | several | - | - | -
KLMA_80054_Survaliancecplx formation of misfoled protein_Yos9p_Hrd1p_Hrd3p | 8 Ubiquitin for Transfer [cytoplasm] + KLMA_80054_misf_G5 [endoplasmic reticulum] → 8 Ubiquitin [cytoplasm] + KLMA 80054 misf G6 [cytoplasm] | several | - | - | -
KLMA 80054 mature LDSV Arf1p Sec3p Sec5p Sec6p Sec8p Sec10p Sec15p Exo70p Exo84p Sec4p Chc1p Clc1p | H2O [cytoplasm] + GTP [cytoplasm] + KLMA 80054 mature[Golgi] [Golgi] → H+ [cytoplasm] + phosphate [cytoplasm] + GDP [cytoplasm] + KLMA_80054_folding [cell envelope] | several | - | - | -
r_1318_16_complex_formation | KLMA_80054_folding [cell envelope] → r 1318 16 complex [cytoplasm] | several | - | - | -
r_1319_16_fwd_complex_formation | KLMA_80054_folding [cell envelope] → r 1319 16 fwd complex [cytoplasm] | several | - | - | -
r_1319_16_rvs_complex_formation | KLMA_80054_folding [cell envelope] → r 1319 16 rvs complex [cytoplasm] | several | - | - | -
r_1322_8_complex_formation | KLMA_80054_folding [cell envelope] → r 1322 8 complex [cytoplasm] | several | - | - | -
r_1327_16_complex_formation | KLMA_80054_folding [cell envelope] → r 1327 16 complex [cytoplasm] | several | - | - | -
r_1330_16_complex_formation | KLMA_80054_folding [cell envelope] → r 1330 16 complex [cytoplasm] | several | - | - | -
r_1332_11_complex_formation | KLMA_80054_folding [cell envelope] → r 1332 11 complex [cytoplasm] | several | - | - | -
r_1340_8_complex_formation | KLMA_80054_folding [cell envelope] → r 1340 8 complex [cytoplasm] | several | - | - | -
r_1342_16_complex_formation | KLMA_80054_folding [cell envelope] → r 1342 16 complex [cytoplasm] | several | - | - | -
r_1345_11_complex_formation | KLMA_80054_folding [cell envelope] → r 1345 11 complex [cytoplasm] | several | - | - | -
r_1346_5_fwd_complex_formation | KLMA_80054_folding [cell envelope] → r 1346 5 fwd complex [cytoplasm] | several | - | - | -
r_1346_5_rvs_complex_formation | KLMA_80054_folding [cell envelope] → r 1346 5 rvs complex [cytoplasm] | several | - | - | -
r_1354_16_complex_formation | KLMA_80054_folding [cell envelope] → r 1354 16 complex [cytoplasm] | several | - | - | -
r_1356_14_complex_formation | KLMA_80054_folding [cell envelope] → r 1356 14 complex [cytoplasm] | several | - | - | -
r_1357_17_complex_formation | KLMA_80054_folding [cell envelope] → r 1357 17 complex [cytoplasm] | several | - | - | -
r_1359_8_complex_formation | KLMA_80054_folding [cell envelope] → r 1359 8 complex [cytoplasm] | several | - | - | -
r_1361_16_complex_formation | KLMA_80054_folding [cell envelope] → r 1361 16 complex [cytoplasm] | several | - | - | -
r_1362_11_complex_formation | KLMA_80054_folding [cell envelope] → r 1362 11 complex [cytoplasm] | several | - | - | -
r_1363_17_complex_formation | KLMA_80054_folding [cell envelope] → r 1363 17 complex [cytoplasm] | several | - | - | -
r_1364_16_complex_formation | KLMA_80054_folding [cell envelope] → r 1364 16 complex [cytoplasm] | several | - | - | -
r_1365_16_complex_formation | KLMA_80054_folding [cell envelope] → r 1365 16 complex [cytoplasm] | several | - | - | -
r_1367_17_complex_formation | KLMA_80054_folding [cell envelope] → r 1367 17 complex [cytoplasm] | several | - | - | -
r_1368_14_complex_formation | KLMA_80054_folding [cell envelope] → r 1368 14 complex [cytoplasm] | several | - | - | -
r_1369_16_complex_formation | KLMA_80054_folding [cell envelope] → r 1369 16 complex [cytoplasm] | several | - | - | -
r_1370_8_complex_formation | KLMA_80054_folding [cell envelope] → r 1370 8 complex [cytoplasm] | several | - | - | -
r_1371_16_complex_formation | KLMA_80054_folding [cell envelope] → r 1371 16 complex [cytoplasm] | several | - | - | -
r_1373_16_complex_formation | KLMA_80054_folding [cell envelope] → r 1373 16 complex [cytoplasm] | several | - | - | -
r_1374_16_complex_formation | KLMA_80054_folding [cell envelope] → r 1374 16 complex [cytoplasm] | several | - | - | -
r_1375_16_complex_formation | KLMA_80054_folding [cell envelope] → r 1375 16 complex [cytoplasm] | several | - | - | -
r_1376_16_complex_formation | KLMA_80054_folding [cell envelope] → r 1376 16 complex [cytoplasm] | several | - | - | -
r_1377_17_complex_formation | KLMA_80054_folding [cell envelope] → r 1377 17 complex [cytoplasm] | several | - | - | -
r_1378_17_complex_formation | KLMA_80054_folding [cell envelope] → r 1378 17 complex [cytoplasm] | several | - | - | -
r_1379_16_complex_formation | KLMA_80054_folding [cell envelope] → r 1379 16 complex [cytoplasm] | several | - | - | -
r_1401_16_complex_formation | KLMA_80054_folding [cell envelope] → r 1401 16 complex [cytoplasm] | several | - | - | -